# Caprolactam degradation - Mesorhizobium sp. AR10
KEGG pathway mesu00930
Organism: Mesorhizobium sp. AR10 (Prokaryotes > Bacteria > Alphaproteobacteria > Mesorhizobium)
Derived from the reference map by orthology, which does not show that the pathway is active here.
Only part of this genome's gene assignments is listed here.
Class: Metabolism > Xenobiotics biodegradation and metabolism

Reactions
* epsilon-Caprolactone => 6-Hydroxyhexanoic acid. epsilon-Caprolactone + H2O <=> 6-Hydroxyhexanoic acid (R03751, EC 3.1.1.17). Catalysed by gluconolactonase: LHFGNBLO_001127, LHFGNBLO_002943.
* 5-Carboxy-2-pentenoyl-CoA => (3S)-3-Hydroxyadipyl-CoA. 5-Carboxy-2-pentenoyl-CoA + H2O <=> (3S)-3-Hydroxyadipyl-CoA (R06942, EC 4.2.1.17). Catalysed by enoyl-CoA hydratase: LHFGNBLO_000270; 3-hydroxyacyl-CoA dehydrogenase / enoyl-CoA hydratase / 3-hydroxybutyryl-CoA epimerase: LHFGNBLO_000235.
* (3S)-3-Hydroxyadipyl-CoA => 3-Oxoadipyl-CoA. (3S)-3-Hydroxyadipyl-CoA + NAD+ <=> 3-Oxoadipyl-CoA + NADH + H+ (R06941, EC 1.1.1.35). Catalysed by 3-hydroxyacyl-CoA dehydrogenase / enoyl-CoA hydratase / 3-hydroxybutyryl-CoA epimerase: LHFGNBLO_000235.
